# Sulfur cycle - Neisseria gonorrhoeae NCCP11945
KEGG pathway ngk01320
Organism: Neisseria gonorrhoeae NCCP11945 (Prokaryotes > Bacteria > Betaproteobacteria > Neisseria)
The steps and any description are KEGG's general ones. This genome's genes are matched to them by orthology.
Class: Pathway map

Sulfur is one of the six most common chemical elements CHNOPS that constitute living organisms. This map shows a biogeochemical cycle of sulfur compounds and how different microorganisms are responsible for chemical transformations under different environments including atmospheric, hydrospheric and lithospheric environments. Details of chemical reactions and responsible enzymes are shown in map00920 for Sulfur metabolism. Here chemical transformations are represented by KEGG modules, including sulfur reduction from elemental sulfur to hydrogen sulfide by sulfur-reducing bacteria and archaea, sulfide oxidation from hydrogen sulfide to elemental sulfur by sulfur-oxidizing phototrophs, sulfur oxidataion from thiosulfate to sulfate by sulfur-oxidizing chemotrophs, dissimilatory sulfate reduction by sulfate-reducing bacteria and archaea, and assimilatory sulfate reduction by both prokaryotes and eukaryotes excluding animals.

## Reactions
* Sulfate => Adenylyl sulfate. ATP + Sulfate <=> Diphosphate + Adenylyl sulfate (R00529, EC 2.7.7.4). Catalysed by sulfate adenylyltransferase subunit 1: NGK_1004.
* Sulfite => Hydrogen sulfide. Hydrogen sulfide + 3 NADP+ + 3 H2O <=> Sulfite + 3 NADPH + 3 H+ (R00858, EC 1.8.1.2). Catalysed by sulfite reductase (NADPH) flavoprotein alpha-component: NGK_1002, NGK_1003; sulfite reductase (NADPH) hemoprotein beta-component: NGK_1000.
* Hydrogen sulfide => L-Cysteine. O-Acetyl-L-serine + Hydrogen sulfide <=> L-Cysteine + Acetate (R00897, EC 2.5.1.47). Catalysed by cysteine synthase: NGK_0494.

## Modules complete in this genome
* Cysteine biosynthesis, serine => cysteine (M00021)
